Phenylalanine metabolism in Prevotella enoeca JCM 12259
Subsystem of AGORA 1.03 Prevotella enoeca JCM 12259, a genome-scale metabolic model of Prevotella enoeca JCM 12259. It holds 11 reactions and 11 genes.

reaction | equation | compartment | EC | gene rule | PMID
3-deoxy-D-arabino-heptulosonate 7-phosphate synthetase | D-Erythrose 4-phosphate + H2O + Phosphoenolpyruvate -> 2-Dehydro-3-deoxy-D-arabino-heptonate 7-phosphate + phosphate | cytosol | 2.5.1.54 | unknown gene and g.242258.CDS.310 and unknown gene | -
3-dehydroquinate synthase | 2-Dehydro-3-deoxy-D-arabino-heptonate 7-phosphate -> 3-Dehydroquinate + phosphate | cytosol | 4.2.3.4 | g.242258.CDS.1653 | -
3-dehydroquinate dehydratase, irreversible | 3-Dehydroquinate -> 3-Dehydroshikimate + H2O | cytosol | 4.2.1.10 | g.242258.CDS.1467 | -
shikimate dehydrogenase | 3-Dehydroshikimate + H+ + NADPH <-> NADP+ + Shikimate | cytosol | 1.1.1.25, 1.1.1.282 | g.242258.CDS.1831 | -
shikimate kinase | ATP + Shikimate -> ADP + H+ + Shikimate 5-phosphate | cytosol | 2.7.1.71 | g.242258.CDS.1217 | -
3-phosphoshikimate 1-carboxyvinyltransferase | Phosphoenolpyruvate + Shikimate 5-phosphate <-> 5-O-(1-Carboxyvinyl)-3-phosphoshikimate + phosphate | cytosol | 2.5.1.19 | g.242258.CDS.1181 | -
chorismate synthase | 5-O-(1-Carboxyvinyl)-3-phosphoshikimate -> chorismate + phosphate | cytosol | 4.2.3.5 | g.242258.CDS.1901 | -
chorismate mutase | chorismate -> Prephenate | cytosol | 5.4.99.5 | unknown gene | -
L-arogenate:2-oxoglutarate aminotransferase | L-Arogenate + Oxaloacetate <-> L-aspartate(1-) + Prephenate | cytosol | - | g.242258.CDS.328 | -
prephenate dehydratase | H+ + Prephenate -> CO2 + H2O + keto-phenylpyruvate | cytosol | 4.2.1.51, 4.2.1.91 | g.242258.CDS.484 | -
Phenylalanine Transaminase | 2-Oxoglutarate + L-phenylalanine <-> L-glutamate(1-) + keto-phenylpyruvate | cytosol | 2.6.1.1, 2.6.1.5, 2.6.1.57 | g.242258.CDS.328 or (unknown gene and (g.242258.CDS.1008 or g.242258.CDS.1101)) | -